Propanoate metabolism in Streptococcus sanguinis SK678
Subsystem of AGORA2 Streptococcus sanguinis SK678, a genome-scale metabolic model of Streptococcus sanguinis SK678, version 2.01. It holds 8 reactions and 13 genes.

- 2-Hydroxybutyrate + NAD+ ⇌ 2-Oxobutanoate + H+ + NADH in the cytosol. 2-Hydroxybutyrate:NAD+ Oxidoreductase (EC 1.1.1.27), encoded by HMPREF9392_RS04525 or DQM63_RS05915.
- 2-Oxobutanoate + CoA → Formate + Propanoyl-CoA in the cytosol. 2-Oxobutanoate formate lyase (EC 2.3.1.54), encoded by HMPREF9392_RS00865 or HMPREF9392_RS00635.
- phosphate + Propanoyl-CoA → CoA + Propanoyl phosphate in the cytosol. Phosphate acetyltransferase (EC 2.3.1.8), encoded by WP_002902946.1 or HMPREF9392_RS04595.
- ADP + Propanoyl phosphate ⇌ ATP + Propionate in the cytosol. Propionate kinase (EC 2.7.2.1), encoded by HMPREF9392_RS00240 or DQM63_RS10520.
- (S)-methylmalonyl-CoA(5-) + Pyruvate ⇌ Oxaloacetate + Propanoyl-CoA in the cytosol. S 2 Methyl 3 oxopropanoyl CoA pyruvate carboxyltransferase, encoded by DQM63_RS06500 or HMPREF9392_RS04040.
- Malonyl-CoA + Pyruvate ⇌ Acetyl-CoA + Oxaloacetate in the cytosol. Malonyl CoA pyruvate carboxytransferase, encoded by DQM63_RS06500 or HMPREF9392_RS04040.
- ATP + H+ + Isobutyrate, 2-Methylpropanoate ⇌ 2-Methylpropanoyl phosphate + ADP in the cytosol. ATP:branched-chain-fatty-acid 1-phosphotransferase, encoded by DQM63_RS02165.
- CoA + 3-oxopropanoate + NADP+ ⇌ H+ + Malonyl-CoA + NADPH in the cytosol. 3-Oxopropanoate:NADP+ oxidoreductase (decarboxylating, CoA-acetylating), encoded by HMPREF9392_RS04650 or DQM63_RS05785.